Cardiolipin Biosynthesis CL(i-14:0/i-14:0/i-22:0/i-19:0) (SMP0062592, PW063544)

Organism: Homo sapiens
Category: Disease

Summary:
Cardiolipin (CL) is an important component of the inner mitochondrial membrane where it constitutes about 20% of the total lipid composition. It is essential for the optimal function of numerous enzymes that are involved in mitochondrial energy metabolism. (Wikipedia) Cardiolipin biosynthesis occurs mainly in the mitochondria, but there also exists an alternative synthesis route for CDP-diacylglycerol that takes place in the endoplasmic reticulum. This second route may supplement this pathway. All membrane-localized enzymes are coloured dark green in the image. First, dihydroxyacetone phosphate (or glycerone phosphate) from glycolysis is used by the cytosolic enzyme glycerol-3-phosphate dehydrogenase [NAD(+)] to synthesize sn-glycerol 3-phosphate. Second, the mitochondrial outer membrane enzyme glycerol-3-phosphate acyltransferase esterifies an acyl-group to the sn-1 position of sn-glycerol 3-phosphate to form 1-acyl-sn-glycerol 3-phosphate (lysophosphatidic acid or LPA). Third, the enzyme 1-acyl-sn-glycerol-3-phosphate acyltransferase converts LPA into phosphatidic acid (PA or 1,2-diacyl-sn-glycerol 3-phosphate) by esterifying an acyl-group to the sn-2 position of the glycerol backbone. PA is then transferred to the inner mitochondrial membrane to continue cardiolipin synthesis. Fourth, magnesium-dependent phosphatidate cytidylyltransferase catalyzes the conversion of PA into CDP-diacylglycerol. Fifth, CDP-diacylglycerol--glycerol-3-phosphate 3-phosphatidyltransferase synthesizes phosphatidylglycerophosphate (PGP). Sixth, phosphatidylglycerophosphatase and protein-tyrosine phosphatase dephosphorylates PGP to form phosphatidylglycerol (PG). Last, cardiolipin synthase catalyzes the synthesis of cardiolipin by transferring a phosphatidyl group from a second CDP-diacylglycerol to PG. It requires a divalent metal cation cofactor. Newly synthesized cardiolipins undergo remodeling, a process carried out by the enzyme tafazzin. A mutated tafazzin gene disrupts this post-synthetic remodeling and causes Barth syndrome (BTHS), an X-linked human disease (PMID: 16973164). BTHS patients seem to lack acyl specificity and consequently, many potential cardiolipin species can exist (PMID: 16226238).

Proteins:
Phosphatidate cytidylyltransferase 2 (CDS2, O95674); Cardiolipin synthase (CRLS1, Q9UJA2); CDP-diacylglycerol--glycerol-3-phosphate 3-phosphatidyltransferase, mitochondrial (PGS1, Q32NB8); Glycerol-3-phosphate acyltransferase 1, mitochondrial (GPAM, Q9HCL2); Glycerol-3-phosphate dehydrogenase [NAD(+)], cytoplasmic (GPD1, P21695); Phosphatidylglycerophosphatase and protein-tyrosine phosphatase 1 (PTPMT1, Q8WUK0); 1-acyl-sn-glycerol-3-phosphate acyltransferase epsilon (AGPAT5, Q9NUQ2)

Metabolites:
CDP-DG(i-14:0/i-14:0); CDP-DG(i-22:0/i-19:0); CL(i-14:0/i-14:0/i-22:0/i-19:0); Coenzyme A; Cytidine monophosphate; Cytidine triphosphate; Dihydroxyacetone phosphate; Glycerol 3-phosphate; Hydrogen Ion; Isotetradecanoyl-CoA; LPA(i-14:0/0:0); NAD; NADH; PA(i-14:0/i-14:0); PG(i-14:0/i-14:0); PGP(i-14:0/i-14:0); Phosphate; Pyrophosphate; Water

Steps:
1. NADH + Dihydroxyacetone phosphate + Hydrogen Ion => NAD + Glycerol 3-phosphate; catalyst: Glycerol-3-phosphate dehydrogenase [NAD(+)], cytoplasmic (GPD1)
2. Isotetradecanoyl-CoA + Glycerol 3-phosphate => Coenzyme A + LPA(i-14:0/0:0); catalyst: Glycerol-3-phosphate acyltransferase 1, mitochondrial (GPAM)
3. LPA(i-14:0/0:0) + Isotetradecanoyl-CoA => Coenzyme A + PA(i-14:0/i-14:0); catalyst: 1-acyl-sn-glycerol-3-phosphate acyltransferase epsilon (AGPAT5)
4. PA(i-14:0/i-14:0) + Cytidine triphosphate => CDP-DG(i-14:0/i-14:0) + Pyrophosphate; catalyst: Phosphatidate cytidylyltransferase 2 (CDS2); EC 2.7.7.41
5. CDP-DG(i-14:0/i-14:0) + Glycerol 3-phosphate => Cytidine monophosphate + PGP(i-14:0/i-14:0); catalyst: CDP-diacylglycerol--glycerol-3-phosphate 3-phosphatidyltransferase, mitochondrial (PGS1); EC 2.7.8.5
6. PGP(i-14:0/i-14:0) + Water => PG(i-14:0/i-14:0) + Phosphate; catalyst: Phosphatidylglycerophosphatase and protein-tyrosine phosphatase 1 (PTPMT1)
7. PG(i-14:0/i-14:0) + CDP-DG(i-22:0/i-19:0) => Cytidine monophosphate + CL(i-14:0/i-14:0/i-22:0/i-19:0); catalyst: Cardiolipin synthase (CRLS1)

Linked pathways:
Glycolysis via Dihydroxyacetone phosphate

References:
PMID 16678169, PMID 21173190, PMID 22409430, PMID 18238778, PMID 16460752, PMID 24549054, PMID 7772607, PMID 14702039, PMID 17974005